One subsystem of AGORA2 Enterococcus faecium E2620, a genome-scale metabolic model of Enterococcus faecium E2620, version 2.01: 11 reactions and 12 genes.

reaction | equation | compartment | EC | gene rule | PMID
Meso-diaminopimelate D-dehydrogenase | meso-2,6-Diaminoheptanedioate + H2O + NADP+ <-> H+ + L-2-Amino-6-oxopimelate + NADPH + Ammonium | cytosol | 1.4.1.16 | 1138921.3.1791.peg | -
dihydrofolate synthase | ATP + Dihydropteroate + L-glutamate -> ADP + 7,8-Dihydrofolate + H+ + phosphate | cytosol | 6.3.2.12 | 1138921.3.288_11_19.peg | -
dihydrofolate reductase | 7,8-Dihydrofolate + NADP+ <-> Folate + NADPH | cytosol | 1.5.1.3 | OKI_RS09545 or OKI_RS12595 or OKI_RS12865 | -
Dihydrofolate Reductase | 7,8-Dihydrofolate + H+ + NADPH <-> NADP+ + 5,6,7,8-Tetrahydrofolate | cytosol | 1.5.1.3 | 1138921.3.1262_12.peg or 1138921.3.1315_12.peg or 1138921.3.622_12.peg | -
TetrahydrofolateL-glutamate gamma-ligase (ADP-forming) | ATP + L-glutamate + 5,6,7,8-Tetrahydrofolate -> ADP + H+ + phosphate + Tetrahydrofolyl-[Glu](2) | cytosol | 6.3.2.17 | 1138921.3.288_11_19.peg | -
Formate-Tetrahydrofolate Ligase | ATP + Formate + 5,6,7,8-Tetrahydrofolate -> 10-Formyltetrahydrofolate + ADP + phosphate | cytosol | 6.3.2.17 | OKI_RS10595 | -
Folylpolyglutamate Synthetase (10Fthf) | 10-Formyltetrahydrofolate + ATP + 4 L-glutamate -> 10-formyltetrahydrofolate-[Glu](5) + ADP + 3 H2O + H+ + phosphate | cytosol | 6.3.2.17 | OKI_RS07850 and OKI_RS07850 | -
Methenyltetrahydrofolate Cyclohydrolase | H2O + 5,10-Methenyltetrahydrofolate <-> 10-Formyltetrahydrofolate + H+ | cytosol | 3.5.4.9 | OKI_RS10595 or (OKI_RS08240 and OKI_RS08240) | -
5-Formethyltetrahydrofolate Cyclo-Ligase | 5-formyltetrahydrofolate(2-) + ATP -> ADP + 5,10-Methenyltetrahydrofolate + phosphate | cytosol | 6.3.3.2 | OKI_RS12570 | -
Methylenetetrahydrofolate Dehydrogenase (NADP) | 5,10-Methylenetetrahydrofolate + NADP+ <-> 5,10-Methenyltetrahydrofolate + NADPH | cytosol | 1.5.1.5 | OKI_RS08240 and OKI_RS08240 | -
methylenetetrahydrofolate reductase NADPH2 | 5-Methyltetrahydrofolate + NADP+ <-> 2 H+ + 5,10-Methylenetetrahydrofolate + NADPH | cytosol | 1.5.1.20 | - | -

Genes: 1138921.3.1791.peg, OKI_RS09545, OKI_RS12595, OKI_RS12865, 1138921.3.1262_12.peg, 1138921.3.1315_12.peg, 1138921.3.622_12.peg, 1138921.3.288_11_19.peg, OKI_RS07850, OKI_RS12570, OKI_RS10595, OKI_RS08240

Subsystem: Folate metabolism